Fatty Acid Metabolism in an organism or community that the file does not name
Subsystem of SRR9220742.asm1 (Gibbons-Lab/2021_microbiome_course_data), a genome-scale metabolic model of an organism or community that the file does not name. It holds 47 reactions and 10 genes.
The model file names no subsystems; reactions are grouped by the subsystem or pathway that their identifiers have in BiGG, VMH, KEGG or MetaCyc, so a group may be only a fragment of its pathway.

- 2 trans 4 cis decadienoyl CoA + H+ + Nicotinamide adenine dinucleotide phosphate - reduced => Trans-Dec-2-enoyl-CoA + Nicotinamide adenine dinucleotide phosphate in the cytosol. 2 4 dienoyl CoA reductase, encoded by k141_22_55.
- H+ + Nicotinamide adenine dinucleotide phosphate - reduced + O2 + Stearoyl-CoA (n-C18:0CoA) => 2 H2O + Nicotinamide adenine dinucleotide phosphate + Octadecenoyl-CoA (n-C18:1CoA) in the cytosol. Stearoyl CoA desaturase  n C180CoA   n C181CoA (EC 1.14.19.1), no gene assigned.
- 6 acetylthiohex 2 enoyl CoA + H2O <=> 3 Hydroxy 6 acetylthiohexanoyl CoA in the cytosol. 3 hydroxyacyl CoA dehydratase  3 hydroxy 6 acetylthiohexanoyl CoA, no gene assigned.
- 3 Hydroxy 6 acetylthiohexanoyl CoA + Nicotinamide adenine dinucleotide => 3 Oxo 6 acetylthiohexanoyl CoA + H+ + Nicotinamide adenine dinucleotide - reduced in the cytosol. 3 hydroxyacyl CoA dehydrogenase  3 oxo 6acetylthiohexanoyl CoA, no gene assigned.
- 3-hydroxy-(5Z)-dodecenoyl-CoA <=> H2O + Trans cis tetradeca 2 5 dienoyl CoA in the cytosol. 3 hydroxyacyl CoA dehydratase  3 hydroxy  5Z  tetradecenyl CoA, no gene assigned.
- S 3 hydroxy 6Z dodedecenyl CoA <=> Trans cis dodedec 2 6 dienoyl CoA + H2O in the cytosol. 3 hydroxyacyl CoA dehydratase  3 hydroxy  6Z  dodedecenyl CoA, no gene assigned.
- H2O + Linoleic coenzyme A => Coenzyme A + H+ + Linoleic acid (all cis C18:2) n-6 in the cytosol. Linoleoyl-CoA hydrolase (18:2(9Z,12Z)) (EC 3.1.2.2), encoded by k141_19_56.
- ATP + Coenzyme A + Tetradecenoate (n-C14:1) => AMP + Diphosphate + Tetradecenoyl-CoA (n-C14:1CoA) in the cytosol. Fatty acid  CoA ligase  tetradecenoate (EC 6.2.1.3), encoded by k141_15_46 or k141_23_180 or k141_23_296 or k141_23_57 or k141_29_4.
- Flavin adenine dinucleotide oxidized + Tetradecenoyl-CoA (n-C14:1CoA) <=> Flavin adenine dinucleotide reduced + Trans cis tetradeca 2 7 dienoyl CoA in the cytosol. Acyl CoA dehydrogenase  cis tetradec 7 enoyl CoA, no gene assigned.
- 3-hydroxy-(5Z)-dodecenoyl-CoA + Nicotinamide adenine dinucleotide => 3 oxo 5Z tetradecenyl CoA + H+ + Nicotinamide adenine dinucleotide - reduced in the cytosol. 3 hydroxyacyl CoA dehydrogenase  3 oxo  5Z  tetradecenyl CoA, no gene assigned.
- S 3 hydroxy 6Z dodedecenyl CoA + Nicotinamide adenine dinucleotide => 3 oxo 6Z dodedecenyl CoA + H+ + Nicotinamide adenine dinucleotide - reduced in the cytosol. 3 hydroxyacyl CoA dehydrogenase  3 oxo  6Z  dodedecenyl CoA, no gene assigned.
- H2O + Vaccenyl coenzyme A => Coenzyme A + H+ + Vaccenic acid in the cytosol. Palmitoyl Coenzyme A Hydrolase, encoded by k141_19_56.
- 3 oxoheptanoyl CoA + Coenzyme A => Acetyl-CoA + Pentanoyl-CoA in the cytosol. Acetyl CoA C acyltransferase  3 oxoheptaryl CoA, no gene assigned.
- Acetyl-CoA + 8 H+ + 3 Malonyl CoA + 6 Nicotinamide adenine dinucleotide phosphate - reduced => 3 CO2 + 4 Coenzyme A + 2 H2O + 6 Nicotinamide adenine dinucleotide phosphate + Octanoate (n-C8:0) in the cytosol. Fatty acid synthase  n C80   lumped reaction (EC 2.3.1.85), encoded by k141_19_217.
- 3 H+ + Malonyl CoA + 2 Nicotinamide adenine dinucleotide phosphate - reduced + Octanoate (n-C8:0) => CO2 + Coenzyme A + Decanoate (n-C10:0) + H2O + 2 Nicotinamide adenine dinucleotide phosphate in the cytosol. Fatty acid synthase  n C100 (EC 2.3.1.85), encoded by k141_19_217.
- Decanoate (n-C10:0) + 3 H+ + Malonyl CoA + 2 Nicotinamide adenine dinucleotide phosphate - reduced => CO2 + Coenzyme A + Dodecanoate (n-C12:0) + H2O + 2 Nicotinamide adenine dinucleotide phosphate in the cytosol. Fatty acid synthase  n C120 (EC 2.3.1.85), encoded by k141_19_217.
- Dodecanoate (n-C12:0) + 3 H+ + Malonyl CoA + 2 Nicotinamide adenine dinucleotide phosphate - reduced => CO2 + Coenzyme A + H2O + 2 Nicotinamide adenine dinucleotide phosphate + Tetradecanoate (n-C14:0) in the cytosol. Fatty acid synthase  n C140 (EC 2.3.1.85), encoded by k141_19_217.
- 3 H+ + Malonyl CoA + 2 Nicotinamide adenine dinucleotide phosphate - reduced + Tetradecanoate (n-C14:0) => CO2 + Coenzyme A + H2O + Hexadecanoate (n-C16:0) + 2 Nicotinamide adenine dinucleotide phosphate in the cytosol. Fatty acid synthase  n C160 (EC 2.3.1.85), encoded by k141_19_217.
- 3 H+ + Hexadecanoate (n-C16:0) + Malonyl CoA + 2 Nicotinamide adenine dinucleotide phosphate - reduced => CO2 + Coenzyme A + H2O + 2 Nicotinamide adenine dinucleotide phosphate + Octadecanoate (n-C18:0) in the cytosol. Fatty acid synthase  n C180 (EC 2.3.1.85), encoded by k141_19_217.
- 4 H+ + Hexadecanoate (n-C16:0) + Malonyl CoA + 3 Nicotinamide adenine dinucleotide phosphate - reduced + O2 => CO2 + Coenzyme A + 3 H2O + 3 Nicotinamide adenine dinucleotide phosphate + Octadecenoate (n-C18:1) in the cytosol. Fatty acid synthase  n C181, encoded by k141_19_217.
- 4 H+ + Malonyl CoA + 3 Nicotinamide adenine dinucleotide phosphate - reduced + O2 + Tetradecanoate (n-C14:0) => CO2 + Coenzyme A + 3 H2O + Hexadecenoate (n-C16:1) + 3 Nicotinamide adenine dinucleotide phosphate in the cytosol. Fatty acid synthase  n C161, encoded by k141_19_217.
- ATP + Coenzyme A + Dodecanoate (n-C12:0) => AMP + Dodecanoyl-CoA (n-C12:0CoA) + Diphosphate in the cytosol. Long-Chain-Fatty-Acid Coenzyme A Ligase, encoded by k141_15_46 or k141_23_180 or k141_23_296 or k141_23_57 or k141_29_4.
- 3 Oxononanoyl CoA + Coenzyme A => Acetyl-CoA + Heptanoyl-COA in the cytosol. Acetyl CoA C acyltransferase  3 oxononaryl CoA, no gene assigned.
- Flavin adenine dinucleotide oxidized + Heptanoyl-COA + 2 H+ <=> Flavin adenine dinucleotide reduced + Hep 2 enoyl CoA in the cytosol. Acyl CoA dehydrogenase  heptanoyl CoA, no gene assigned.
- H2O + Heptanoyl-COA => Coenzyme A + H+ + Heptanoate in the cytosol. Fatty acid CoA thioesterase  heptanoate, encoded by k141_19_56.
- ATP + Coenzyme A + Heptanoate => AMP + Heptanoyl-COA + Diphosphate in the cytosol. Acyl-CoA synthetase (7:0), encoded by k141_29_4.
- 3 Oxophenyldecanoyl CoA + Coenzyme A => Acetyl-CoA + Phenyl Octanoyl CoA Phe C80CoA in the cytosol. Acetyl CoA C acyltransferase  3 oxophenyldecanoyl CoA, no gene assigned.
- Flavin adenine dinucleotide oxidized + Phenyl Octanoyl CoA Phe C80CoA + 2 H+ <=> Flavin adenine dinucleotide reduced + Phenyl octa 2 enoyl CoA in the cytosol. Acyl CoA dehydrogenase  Phenyloctanoyl CoA, no gene assigned.
- 3 Oxophenylnonanoyl CoA + Coenzyme A => Acetyl-CoA + Phenyl Heptanoyl CoA Phe C70CoA in the cytosol. Acetyl CoA C acyltransferase  3 oxophenylnonanoyl CoA, no gene assigned.
- Flavin adenine dinucleotide oxidized + Phenyl Heptanoyl CoA Phe C70CoA + 2 H+ <=> Flavin adenine dinucleotide reduced + Phenyl hepta 2 enoyl CoA in the cytosol. Acyl CoA dehydrogenase  Phenylheptanoyl CoA, no gene assigned.
- 3 Oxophenyloctanoyl CoA + Coenzyme A => Acetyl-CoA + Phenyl Hexanoyl CoA Phe C160CoA in the cytosol. Acetyl CoA C acyltransferase  3 oxophenyloctanoyl CoA, no gene assigned.
- Flavin adenine dinucleotide oxidized + Phenyl Hexanoyl CoA Phe C160CoA + 2 H+ <=> Flavin adenine dinucleotide reduced + Phenyl hexa 2 enoyl CoA in the cytosol. Acyl CoA dehydrogenase  Phenylhexanoyl CoA, no gene assigned.
- H2O + Phenyl hexa 2 enoyl CoA <=> 3 Hydroxyphenylhexanoyl CoA in the cytosol. 3 hydroxyacyl CoA dehydratase  3 hydroxyphenylhexanoyl CoA, no gene assigned.
- 3 Hydroxyphenylhexanoyl CoA + Nicotinamide adenine dinucleotide => 3 Oxophenylhexanoyl CoA + H+ + Nicotinamide adenine dinucleotide - reduced in the cytosol. 3 hydroxyacyl CoA dehydrogenase  3 oxophenyhexanoyl CoA, no gene assigned.
- 3 Oxophenylheptanoyl CoA + Coenzyme A => Acetyl-CoA + Phenyl Pentanoyl CoA Phe C50CoA in the cytosol. Acetyl CoA C acyltransferase  3 oxophenylheptanoyl CoA, no gene assigned.
- Flavin adenine dinucleotide oxidized + Phenyl Pentanoyl CoA Phe C50CoA + 2 H+ <=> Flavin adenine dinucleotide reduced + Phenyl pent 2 enoyl CoA in the cytosol. Acyl CoA dehydrogenase  Phenylpentanoyl CoA, no gene assigned.
- 3 Oxophenylpentanoyl CoA + Coenzyme A => Acetyl-CoA + 3 Phenyl propionyl CoA Phe C30 CoA in the cytosol. Acetyl CoA C acyltransferase  3 oxophenylpentaoyl CoA, no gene assigned.
- Flavin adenine dinucleotide oxidized + 3 Phenyl propionyl CoA Phe C30 CoA + 2 H+ <=> Cinnamoyl CoA + Flavin adenine dinucleotide reduced in the cytosol. Acyl CoA dehydrogenase  Phenylpropionyl CoA, no gene assigned.
- Cinnamoyl CoA + H2O => Trans-Cinnamate + Coenzyme A + H+ in the cytosol. Cinnamoyl CoA Hydrolase, no gene assigned.
- 3 Oxophenylbutanoyl CoA + Coenzyme A => Acetyl-CoA + Phenylacetyl-CoA in the cytosol. Acetyl CoA C acyltransferase  3 oxophenylbutyryl CoA, no gene assigned.
- 3 oxo 7Z tetradecenyl CoA + Coenzyme A => Acetyl-CoA + Cis dodedec 5 enoyl CoA in the cytosol. Acetyl CoA C acyltransferase  cis dodedec 5 enoyl CoA  C121d5, no gene assigned.
- Cis dodedec 5 enoyl CoA + Flavin adenine dinucleotide oxidized + H+ <=> Trans cis dodedeca 2 5 dienoyl CoA + Flavin adenine dinucleotide reduced in the cytosol. Acyl CoA dehydrogenase  cis dodedec 5 enoyl CoA  C121d5, no gene assigned.
- 3 oxo 5Z dodedecenyl CoA + Coenzyme A => Acetyl-CoA + 1-decanoyl-CoA in the cytosol. Acetyl CoA C acyltransferase  cis dec 3 enoyl CoA  C101d3, no gene assigned.
- 1-decanoyl-CoA => Trans-Dec-2-enoyl-CoA + H+ in the cytosol. Decenyl coa cis trans isomerization  cis dec 3 enoyl CoA, no gene assigned.
- 3 oxo 5Z 8Z tetradec dienyl CoA + Coenzyme A => Acetyl-CoA + Cis cis dodedec 3 6 dienoyl CoA in the cytosol. Acetyl CoA C acyltransferase  cis cis dodedec 3 6 dienoyl CoA, no gene assigned.
- Cis cis dodedec 3 6 dienoyl CoA => Trans cis dodedec 2 6 dienoyl CoA in the cytosol. Cis trans isomerization  cis trans isomerization  3Z 6Z dodec dienoyl CoA, no gene assigned.
- H+ + Malonyl CoA => Acetyl-CoA + CO2 in the cytosol. Malonyl-CoA Decarboxylase cytoplasmic (EC 4.1.1.9), encoded by k141_19_218 and k141_19_219.

Genes: k141_22_55, k141_19_56, k141_15_46, k141_23_180, k141_23_296, k141_23_57, k141_29_4, k141_19_217, k141_19_218, k141_19_219